Cardiolipin Biosynthesis CL(i-16:0/a-17:0/i-22:0/25:0) (SMP0422974, PW436379)

Organism: Mus musculus
Category: Metabolite Pathway / Metabolic
Propagated by homology from PW375147

Summary:
Cardiolipin (CL) is an important component of the inner mitochondrial membrane where it constitutes about 20% of the total lipid composition. It is essential for the optimal function of numerous enzymes that are involved in mitochondrial energy metabolism (Wikipedia). Cardiolipin biosynthesis occurs mainly in the mitochondria, but there also exists an alternative synthesis route for CDP-diacylglycerol that takes place in the endoplasmic reticulum. This second route may supplement this pathway. All membrane-localized enzymes are coloured dark green in the image. First, dihydroxyacetone phosphate (or glycerone phosphate) from glycolysis is used by the cytosolic enzyme glycerol-3-phosphate dehydrogenase [NAD(+)] to synthesize sn-glycerol 3-phosphate. Second, the mitochondrial outer membrane enzyme glycerol-3-phosphate acyltransferase esterifies an acyl-group to the sn-1 position of sn-glycerol 3-phosphate to form 1-acyl-sn-glycerol 3-phosphate (lysophosphatidic acid or LPA). Third, the enzyme 1-acyl-sn-glycerol-3-phosphate acyltransferase converts LPA into phosphatidic acid (PA or 1,2-diacyl-sn-glycerol 3-phosphate) by esterifying an acyl-group to the sn-2 position of the glycerol backbone. PA is then transferred to the inner mitochondrial membrane to continue cardiolipin synthesis. Fourth, magnesium-dependent phosphatidate cytidylyltransferase catalyzes the conversion of PA into CDP-diacylglycerol. Fifth, CDP-diacylglycerol--glycerol-3-phosphate 3-phosphatidyltransferase synthesizes phosphatidylglycerophosphate (PGP). Sixth, phosphatidylglycerophosphatase and protein-tyrosine phosphatase dephosphorylates PGP to form phosphatidylglycerol (PG). Last, cardiolipin synthase catalyzes the synthesis of cardiolipin by transferring a phosphatidyl group from a second CDP-diacylglycerol to PG. It requires a divalent metal cation cofactor.

Reactions among these elements:
1. Dihydroxyacetone phosphate + NADH => Glycerol 3-phosphate + NAD; catalysed by Glycerol-3-phosphate dehydrogenase [NAD(+)], cytoplasmic (Gpd1)

Proteins:
Glycerol-3-phosphate dehydrogenase [NAD(+)], cytoplasmic (Gpd1, P13707); Glycerol-3-phosphate dehydrogenase [NAD(+)], cytoplasmic (Gpd1, Q5DTS5); 1-Acyl-sn-glycerol-3-phosphate acyltransferase epsilon (Agpat5, Q9D1E8); 1-acyl-sn-glycerol-3-phosphate acyltransferase epsilon (Agpat5, Q8CGN6); Phosphatidate cytidylyltransferase 2 (Cds2, Q99L43); Phosphatidate cytidylyltransferase 2 (Cds2, Q6NSU1); CDP-diacylglycerol--glycerol-3-phosphate 3-phosphatidyltransferase, mitochondrial (Pgs1, Q8BHF7); CDP-diacylglycerol--glycerol-3-phosphate 3-phosphatidyltransferase, mitochondrial (Pgs1, Q8R4R7); Phosphatidylglycerophosphatase and protein-tyrosine phosphatase 1 (Ptpmt1, Q66GT5); Phosphatidylglycerophosphatase and protein-tyrosine phosphatase 1 (Ptpmt1, Q9D622); Glycerol-3-phosphate acyltransferase; Cardiolipin synthase

Genes in the diagram:
Gpam, Crls1

Metabolites:
Anteisoheptadecanoyl-CoA; CDP-DG(i-16:0/a-17:0); Coenzyme A; Cytidine monophosphate; Cytidine triphosphate; Dihydroxyacetone phosphate; Glycerol 3-phosphate; Hydrogen Ion; Isohexadecanoyl-CoA; NAD; NADH; PG(16:0/16:0); Phosphate; Pyrophosphate; Water

References:
PMID 3027100, PMID 3755721, PMID 3015943, PMID 1721057, PMID 16682971, PMID 16141072